One subsystem of AGORA2 Staphylococcus epidermidis NIHLM001, a genome-scale metabolic model of Staphylococcus epidermidis NIHLM001, version 2.01: 12 reactions and 18 genes.

- N2-Acetyl-L-aminoadipyl-delta-phosphate + NADPH => N2-Acetyl-L-aminoadipate semialdehyde + NADP+ + phosphate in the cytosol. Lysine biosynthesis AAA pathway 2/AcetylCoA to Lysine, encoded by HMPREF9975_RS08165 or WP_002439689.1.
- H2O + Lysopine + NADP+ <=> H+ + L-lysine + NADPH + Pyruvate in the cytosol. N2-(D-1-carboxylethyl)-L-lysine:NADP+ oxidoreductase (L-lysine-forming), encoded by proC [WP_001831307.1] or HMPREF9975_RS10495.
- H+ + L-lysine => 1,5-Diaminopentane + CO2 in the cytosol. lysine decarboxylase (EC 4.1.1.18), encoded by HMPREF9975_RS01585.
- L-Aspartate 4-semialdehyde + Pyruvate <=> 4-hydroxy-tetrahydrodipicolinate + H2O + H+ in the cytosol. 4-hydroxy-tetrahydrodipicolinate synthase, encoded by 979219.3.824.peg.
- 4-hydroxy-tetrahydrodipicolinate + H+ + NADH <=> H2O + NAD+ + 2,3,4,5-Tetrahydrodipicolinate in the cytosol. 4-hydroxy-tetrahydrodipicolinate reductase, encoded by 979219.3.825.peg.
- L-glutamate + H2O + H+ + 2,3,4,5-Tetrahydrodipicolinate => LL-2,6-Diaminoheptanedioate + 2-Oxoglutarate in the cytosol. L,L-diaminopimelate aminotransferase (irreversible), encoded by 979219.3.826.peg.
- LL-2,6-Diaminoheptanedioate <=> meso-2,6-Diaminoheptanedioate in the cytosol. diaminopimelate epimerase (EC 5.1.1.7), encoded by HMPREF9975_RS08140.
- meso-2,6-Diaminoheptanedioate + H+ => CO2 + L-lysine in the cytosol. diaminopimelate decarboxylase (EC 4.1.1.20), encoded by 979219.3.1417_21.peg or 979219.3.1818_21.peg or 979219.3.723.peg.
- 2-Oxoglutarate + N6-Acetyl-LL-2,6-diaminoheptanedioate <=> N Acetyl L 2 amino 6 oxopimelate + L-glutamate in the cytosol. Acetyl-L,L-diaminopimelate aminotransferase (EC 2.6.1.-), encoded by 979219.3.2205.peg or 979219.3.827.peg.
- D-lysine <=> 2,5-Diaminohexanoate in the cytosol. D-2,6-Diaminohexanoic acid 5,6-aminomutase, encoded by hemL [WP_002456470.1] or EQW00_RS04975 [WP_001830429.1].
- H2O + N6-Acetyl-LL-2,6-diaminoheptanedioate => LL-2,6-Diaminoheptanedioate + Acetate in the cytosol. N-acetyl-L,L-diaminopimelate deacetylase irreversible, encoded by 979219.3.828_18.peg.
- 2-Oxocarboxylate + D-lysine <=> 6-amino-2-oxohexanoic acid + D-Amino acid + H+ in the cytosol. D-Lysine:2-oxocarboxylate aminotransferase, encoded by WP_002503632.1.

Genes: 979219.3.826.peg, 979219.3.825.peg, 979219.3.824.peg, HMPREF9975_RS08165, WP_002439689.1, 979219.3.2205.peg, 979219.3.827.peg, proC, HMPREF9975_RS10495, hemL, EQW00_RS04975, 979219.3.828_18.peg, 979219.3.1417_21.peg, 979219.3.1818_21.peg, 979219.3.723.peg, HMPREF9975_RS08140, WP_002503632.1, HMPREF9975_RS01585

Subsystem: Lysine metabolism